Secondary transporters in an organism or community that the file does not name
Subsystem of JX_bin_7_pep (JianfengLiu1/Biohydrogen_GEMs_iMeta), a genome-scale metabolic model of an organism or community that the file does not name. It holds 4 reactions and 3 genes.
The model file names no subsystems; reactions are grouped by the subsystem or pathway that their identifiers have in BiGG, VMH, KEGG or MetaCyc, so a group may be only a fragment of its pathway.

1. GLCAt2
   Alpha D-glucose [extracellular space] + H+ [extracellular space] → Alpha D-glucose [cytosol] + H+ [cytosol]
   Genes: JX_bin_7_GM000202

2. MALt3r
   H+ [extracellular space] + L-Malate [cytosol] → H+ [cytosol] + L-Malate [extracellular space]
   Genes: JX_bin_7_GM001142

3. NAt6
   H+ [extracellular space] + Sodium [extracellular space] → H+ [cytosol] + Sodium [cytosol]
   Genes: JX_bin_7_GM000442

4. D sorbitol transport in via proton symport
   H+ [extracellular space] + D-Sorbitol [extracellular space] → H+ [cytosol] + D-Sorbitol [cytosol]
   Genes: JX_bin_7_GM000202